Ubiquinone and other terpenoid-quinone biosynthesis in Cutibacterium acnes
Subsystem of 1747.94 (emmamglass/Bacterial_Pathogens_GENRE_Database), a genome-scale metabolic model of Cutibacterium acnes. It holds 15 reactions and 14 genes.
The model file names no subsystems; reactions are grouped by the subsystem or pathway that their identifiers have in BiGG, VMH, KEGG or MetaCyc, so a group may be only a fragment of its pathway.
Gene identifiers with a prefix, such as pad:TIIST44_02475, appear to be sequence matches in KEGG and can belong to other species.

1. Menf, EC 5.4.4.2, 5.4.99.6
   Chorismate ⇌ Isochorismate  (cytosol)
   Genes: pad:TIIST44_02475 or cacn:RN83_04885

2. Sephchc Synthase, EC 2.2.1.9
   2-Oxoglutarate + H+ + Isochorismate → 2-Succinyl-5-enolpyruvyl-6-hydroxy-3-cyclohexene-1-carboxylate + CO2  (cytosol)
   Genes: pad:TIIST44_10135

3. Tyrosine Transaminase, EC 2.6.1.1, 2.6.1.5, 2.6.1.57
   L-Tyrosine + 2-Oxoglutarate ⇌ p-hydroxyphenylpyruvate + L-Glutamate  (cytosol)
   Genes: pac:PPA1153 or cacn:RN83_00590 or pac:PPA0034

4. R08774, EC 2.1.1.201
   2-Polyprenyl-6-methoxy-1,4-benzoquinone + S-Adenosyl-L-methionine ⇌ 2-Polyprenyl-3-methyl-6-methoxy-1,4-benzoquinone + S-Adenosyl-homocysteine + H+  (cytosol)
   Genes: pad:TIIST44_02490

5. S-Adenosyl-L-Methione:Demethylmenaquinone Methyltransferase, EC 2.1.1.163
   2dmmq7 + S-Adenosyl-L-methionine ⇌ mql7 + S-Adenosyl-homocysteine + H+  (cytosol)
   Genes: pad:TIIST44_02490

6. S-adenosyl-L-methione:demethylmenaquinol methyltransferase, EC 2.1.1.163
   Demethylmenaquinol + S-Adenosyl-L-methionine ⇌ Menaquinol + S-Adenosyl-homocysteine + H+  (cytosol)
   Genes: pad:TIIST44_02490

7. Nadh:Menaquinone Oxidoreductase, EC 1.6.5.2
   NADH + H+ + mql7 ⇌ NAD + Menaquinol  (cytosol)
   Genes: fki:FK004_05220 or dat:HRM2_16600

8. rxn03397_c, EC 2.1.1.201
   2-Octaprenyl-6-methoxy-1,4-benzoquinone + S-Adenosyl-L-methionine → 2-Octaprenyl-3-methyl-6-methoxy-1,4-benzoquinone + S-Adenosyl-homocysteine + H+  (cytosol)
   Genes: pad:TIIST44_02490

9. (1R,6R)-6-hydroxy-2-succinylcyclohexa-2,4-diene-1-carboxylate hydrolyase (2-succinylbenzoate-forming), EC 4.2.1.113
   SHCHC → H2O + Succinylbenzoate  (cytosol)
   Genes: pad:TIIST44_10140

10. O-Succinylbenzoate:CoA ligase (AMP-forming), EC 6.2.1.26
   Succinylbenzoate + ATP + CoA → Succinylbenzoyl-CoA + PPi + AMP + H+  (cytosol)
   Genes: pad:TIIST44_10120

11. Naphthoate Synthase, EC 4.1.3.36
   H+ + Succinylbenzoyl-CoA ⇌ H2O + 1,4-Dihydroxy-2-naphthoyl-CoA  (cytosol)
   Genes: pac:PPA0907

12. 1,4-dihydroxy-2-naphthoyl-CoA hydrolase, EC 3.1.2.28
   1,4-Dihydroxy-2-naphthoyl-CoA + H2O → 1-4-Dihydroxy-2-naphthoate + CoA + H+  (cytosol)
   Genes: cacn:RN83_04440

13. rxn04673, EC 2.5.1.-
   1-4-Dihydroxy-2-naphthoate + Phytyl diphosphate → Demethylphylloquinone + CO2 + PPi + 2 H+  (cytosol)
   Genes: pad:TIIST44_02520

14. rxn04674, EC 2.1.1.163
   Demethylphylloquinone + S-Adenosyl-L-methionine → Vitamin K1 + S-Adenosyl-homocysteine + H+  (cytosol)
   Genes: pad:TIIST44_02490

15. Nadh:Phylloquinone Oxidoreductase, EC 1.6.5.2
   Vitamin K1 + AH2 ⇌ Phytonadiol + A  (cytosol)
   Genes: fki:FK004_05220 or dat:HRM2_16600

Genes: pad:TIIST44_02475, cacn:RN83_04885, pad:TIIST44_10135, pac:PPA1153, cacn:RN83_00590, pac:PPA0034, pad:TIIST44_02490, fki:FK004_05220, dat:HRM2_16600, cacn:RN83_04440, pad:TIIST44_10120, pac:PPA0907, pad:TIIST44_02520, pad:TIIST44_10140